One subsystem of AGORA2 Streptococcus anginosus SK52, a genome-scale metabolic model of Streptococcus anginosus SK52, version 2.01: 10 reactions and 11 genes.

1. 2 dehydropantoate formaldehyde lyase 3 methyl 2 oxobutanoate forming
   2-Dehydropantoate <-> 3-methyl-2-oxobutanoate + formaldehyde  (cytosol)
   Genes: B6C93_RS08650
   MetaNetX MNXR7147

2. acyl-carrier protein synthase, EC 2.7.8.7
   apoprotein + CoA -> acyl carrier protein + H+ + adenosine 3,5-bismonophosphate(4-)  (cytosol)
   Genes: B6C93_RS06940 or (ppdK [WP_003032891.1] or B6C93_RS02225)
   MetaNetX MNXR81542

3. 2-dehydropantoate 2-reductase, EC 1.1.1.169
   2-Dehydropantoate + H+ + NADPH -> NADP+ + (R)-Pantoate  (cytosol)
   Genes: 1000570.3.244.peg

4. Pantothenate Kinase, EC 2.7.1.33
   ATP + (R)-Pantothenate -> D-4-Phosphopantothenate + ADP + H+  (cytosol)
   Genes: 1000570.3.1192_8.peg
   Rhea 16376; KEGG R03018; MetaNetX MNXR103050

5. Phosphopantothenate-Cysteine Ligase, EC 6.3.2.-, 6.3.2.5
   D-4-Phosphopantothenate + ATP + L-cysteine -> N-((R)-4-Phosphopantothenoyl)-L-cysteine + AMP + H+ + Diphosphate  (cytosol)
   Genes: B6C93_RS03885
   Rhea 25159; KEGG R04230; MetaNetX MNXR103120

6. Phosphopantothenoylcysteine Decarboxylase, EC 4.1.1.36
   N-((R)-4-Phosphopantothenoyl)-L-cysteine + H+ -> CO2 + Pantetheine 4-phosphate  (cytosol)
   Genes: 1000570.3.1478.peg
   Rhea 16796; KEGG R03269; MetaNetX MNXR103098

7. Phosphopantetheine Adenylyltransferase (Ec 2.7.7.3)
   ATP + H+ + Pantetheine 4-phosphate -> Dephospho-CoA + Diphosphate  (cytosol)
   Genes: 1000570.3.1361_15.peg
   MetaNetX MNXR4514

8. Dephospho Coenzyme A Kinase, EC 2.7.1.24
   ATP + Dephospho-CoA -> ADP + CoA + H+  (cytosol)
   Genes: 1000570.3.1629_12.peg
   Rhea 18248; KEGG R00130; MetaNetX MNXR97762

9. ATP:Pantothenate 4-Phosphotransferase, EC 2.7.1.33
   ATP + pantetheine <-> ADP + H+ + Pantetheine 4-phosphate  (cytosol)
   Genes: 1000570.3.1192_8.peg
   MetaNetX MNXR5843

10. (R)-4-Phosphopantothenate:L-Cysteine Ligase Ec:6.3.2.5
   D-4-Phosphopantothenate + CTP + L-cysteine -> N-((R)-4-Phosphopantothenoyl)-L-cysteine + CMP + H+ + Diphosphate  (cytosol)
   Genes: 1000570.3.1477.peg
   MetaNetX MNXR4400

Subsystem: CoA synthesis